Phenylalanine, tyrosine and tryptophan biosynthesis in Streptococcus pyogenes MGAS1882
Subsystem of 1010840.4 (emmamglass/PATHGENN), a genome-scale metabolic model of Streptococcus pyogenes MGAS1882. It holds 14 reactions and 18 genes.
The model file names no subsystems; reactions are grouped by the subsystem or pathway that their identifiers have in BiGG, VMH, KEGG or MetaCyc, so a group may be only a fragment of its pathway.
Gene identifiers with a prefix, such as stg:MGAS15252_1182, appear to be sequence matches in KEGG and can belong to other species.

1. Dahpsyn-Rxn.N, EC 2.5.1.54, 4.1.2.15
   D-Erythrose4-phosphate + H2O + Phosphoenolpyruvate => Phosphate + DAHP  (cytosol)
   Genes: stg:MGAS15252_1182

2. 3-Dehydroquinate-Synthase-Rxn.D, EC 4.2.3.4
   DAHP => 5-Dehydroquinate + Phosphate  (cytosol)
   Genes: stg:MGAS15252_1183

3. 3-DEHYDROQUINATE-DEHYDRATASE-RXN, EC 4.2.1.10
   5-Dehydroquinate <=> H2O + 3-Dehydroshikimate  (cytosol)
   Genes: spy:SPy_0809

4. Shikimate 5-Dehydrogenase, EC 1.1.1.25, 1.1.1.282
   Shikimate + NADP <=> 3-Dehydroshikimate + NADPH + H+  (cytosol)
   Genes: spz:M5005_Spy0441 or spy:SPy_1584

5. L-Arogenate hydro-lyase (decarboxylating), EC 4.2.1.51, 4.2.1.91
   Pretyrosine + H+ => L-Phenylalanine + H2O + CO2  (cytosol)
   Genes: mpri:MP3633_1170 or vow:A9237_17550 or ipo:Ilyop_1568 or pge:LG71_10090 or amim:MIM_c06300

6. L-arogenate:2-oxoglutarate aminotransferase, EC 2.6.1.57, 2.6.1.78
   Oxaloacetate + Pretyrosine <=> L-Aspartate + Prephenate  (cytosol)
   Genes: mdv:C5Q96_00430

7. Prephenate Dehydratase, EC 4.2.1.51, 4.2.1.91
   Prephenate + H+ => Phenylpyruvate + H2O + CO2  (cytosol)
   Genes: mpri:MP3633_1170 or vow:A9237_17550 or ipo:Ilyop_1568 or pge:LG71_10090 or amim:MIM_c06300

8. ATP:shikimate 3-phosphotransferase, EC 2.7.1.71
   ATP + Shikimate <=> ADP + H+ + 3-phosphoshikimate  (cytosol)
   Genes: sph:MGAS10270_Spy1157

9. 3-Phosphoshikimate 1-Carboxyvinyltransferase, EC 2.5.1.19
   Phosphoenolpyruvate + 3-phosphoshikimate => 5-O--1-Carboxyvinyl-3-phosphoshikimate + Phosphate  (cytosol)
   Genes: stg:MGAS15252_1040

10. Chorismate Synthase, EC 4.2.3.5
   5-O--1-Carboxyvinyl-3-phosphoshikimate => Phosphate + Chorismate  (cytosol)
   Genes: spm:spyM18_0872

11. ANS, EC 4.1.3.27
   Chorismate + L-Glutamine => Pyruvate + Anthranilate + L-Glutamate + H+  (cytosol)
   Genes: stg:MGAS15252_1540 or sen:SACE_5354

12. ANPRT, EC 2.4.2.18
   Anthranilate + PRPP => N-5-phosphoribosyl-anthranilate + PPi + H+  (cytosol)
   Genes: daa:AKL17_1428

13. Chorismate Pyruvate-Lyase (Amino-Accepting; Anthranilate-Forming), EC 4.1.3.27
   NH3 + Chorismate => H2O + Pyruvate + H+ + Anthranilate  (cytosol)
   Genes: stg:MGAS15252_1540 or sen:SACE_5354

14. Chorismate Mutase, EC 5.4.99.5
   Chorismate => Prephenate  (cytosol)
   Genes: stg:MGAS15252_0575